One subsystem of Gut microbiome atlas model msp_1525, a genome-scale metabolic model of [Clostridium] hylemonae (metagenomic species pangenome msp_1525): 3 reactions.
The model file names no subsystems; reactions are grouped by the subsystem or pathway that their identifiers have in BiGG, VMH, KEGG or MetaCyc, so a group may be only a fragment of its pathway.

1. Acylamide aminohydrolase, EC 3.5.1.4
   H2O + Benzamide -> NH3 + Benzoate  (cytosol)

2. Nitrile aminohydrolase, EC 3.5.5.1
   2 H2O + Cyanobenzene <-> NH3 + Benzoate  (cytosol)

3. 3-hydroxy-5-oxohexanoyl-CoA:acetate CoA-transferase, EC 2.8.3.8
   Acetyl-CoA + 3-Hydroxy-5-oxohexanoate <-> Acetate + 3-Hydroxy-5-oxohexanoyl-CoA  (cytosol)

Subsystem: Aminobenzoate degradation